GCF_001422545 (apachecolab/GEM-Generation-Pipeline): Alternate Carbon Metabolism
Organism: an organism or community that the file does not name
112 reactions and 79 genes.
The model file names no subsystems; reactions are grouped by the subsystem or pathway that their identifiers have in BiGG, VMH, KEGG or MetaCyc, so a group may be only a fragment of its pathway.

reaction | equation | compartment | EC | gene rule | PMID
12PPDt: S-Propane-1,2-diol facilitated transport | (S)-Propane-1,2-diol [extracellular space] <=> (S)-Propane-1,2-diol [cytosol] | several | - | - | -
2DGLCNRx: 2-dehydro-D-gluconate reductase (NADH) | 2-Dehydro-D-gluconate + H+ + Nicotinamide adenine dinucleotide - reduced => D-Gluconate + Nicotinamide adenine dinucleotide | cytosol | - | WP_056848463.1 | -
5DKGR: 5-keto-D-gluconate 5-reductase | D-Gluconate + Nicotinamide adenine dinucleotide <=> 5-Dehydro-D-gluconate + H+ + Nicotinamide adenine dinucleotide - reduced | cytosol | - | WP_056848655.1 | -
IDOND: L-idonate 5-dehydrogenase | 5-Dehydro-D-gluconate + H+ + Nicotinamide adenine dinucleotide - reduced <=> L-Idonate + Nicotinamide adenine dinucleotide | cytosol | 1.1.1.264, 1.1.1.366 | - | -
GNK: Gluconokinase | ATP + D-Gluconate => 6-Phospho-D-gluconate + ADP + H+ | cytosol | 2.7.1.12 | WP_056851997.1 | -
GNP: Phosphogluconate phosphatase | 6-Phospho-D-gluconate + H2O => D-Gluconate + Phosphate | cytosol | - | WP_056850942.1 | -
2DGLCNRy: 2-dehydro-D-gluconate reductase (NADPH) | 2-Dehydro-D-gluconate + H+ + Nicotinamide adenine dinucleotide phosphate - reduced => D-Gluconate + Nicotinamide adenine dinucleotide phosphate | cytosol | 1.1.1.215 | WP_056848463.1 | -
AAMYL: Alpha-amylase | 1,4-alpha-D-glucan => Maltohexaose | cytosol | - | WP_056850019.1 | -
AMALT4: Amylomaltase (maltohexaose) | Maltose + Maltohexaose => D-Glucose + Maltoheptaose | cytosol | 2.4.1.25 | WP_056849970.1 | -
XYLI2: Xylose isomerase | D-Glucose <=> D-Fructose | cytosol | 5.3.1.5 | WP_056848133.1 | -
HEX7: Hexokinase (D-fructose:ATP) | ATP + D-Fructose => ADP + D-Fructose 6-phosphate + H+ | cytosol | 2.7.1.1, 2.7.1.4 | WP_056851022.1 | -
F6PP: D-fructose 6-phosphate phosphatase | D-Fructose 6-phosphate + H2O => D-Fructose + Phosphate | cytosol | - | WP_056850942.1 | -
MAN6PI: Mannose-6-phosphate isomerase | D-Mannose 6-phosphate <=> D-Fructose 6-phosphate | cytosol | 5.3.1.8 | WP_056848679.1 or WP_056850225.1 | -
MLTG5: Maltodextrin glucosidase (maltoheptaose) | H2O + Maltoheptaose => D-Glucose + Maltohexaose | cytosol | 3.2.1.20 | WP_056849113.1 | -
MLTG4: Maltodextrin glucosidase (maltohexaose) | H2O + Maltohexaose => D-Glucose + Maltopentaose | cytosol | 3.2.1.20 | WP_056849113.1 | -
AMALT3: Amylomaltase (maltopentaose) | Maltose + Maltopentaose => D-Glucose + Maltohexaose | cytosol | 2.4.1.25 | WP_056849970.1 | -
MOTS3: Maltooligosyltrehalose synthase (maltohexaose) | Maltohexaose => Maltotetraosyltrehalose | cytosol | - | WP_056849970.1 | -
MOTH3: Maltooligosyltrehalose trehalohydrolase (maltotetraosyltrehalose) | H2O + Maltotetraosyltrehalose => Maltotetraose + Trehalose | cytosol | - | WP_082455007.1 | -
AMALT2: Amylomaltase (maltotetraose) | Maltose + Maltotetraose => D-Glucose + Maltopentaose | cytosol | 2.4.1.25 | WP_056849970.1 | -
MLTG3: Maltodextrin glucosidase (maltopentaose) | H2O + Maltopentaose => D-Glucose + Maltotetraose | cytosol | 3.2.1.20, 3.2.1.74 | WP_056849113.1 | -
MLTG2: Maltodextrin glucosidase (maltotetraose) | H2O + Maltotetraose => D-Glucose + Maltotriose | cytosol | - | WP_056848864.1 or WP_056849113.1 | -
AMALT1: Amylomaltase (maltotriose) | Maltose + Maltotriose => D-Glucose + Maltotetraose | cytosol | 2.4.1.25 | WP_056849970.1 | -
MOTS1: Maltooligosyltrehalose synthase (maltotetraose) | Maltotetraose => Maltosyltrehalose | cytosol | - | WP_056849970.1 | -
MOTH1: Maltooligosyltrehalose trehalohydrolase (maltosyltrehalose) | H2O + Maltosyltrehalose => Maltose + Trehalose | cytosol | - | WP_082455007.1 | -
MTI: Maltose trehalose isomerase | Trehalose <=> Maltose | cytosol | 5.4.99.16 | WP_162237759.1 | -
MLTG1: Maltodextrin glucosidase (maltotriose) | H2O + Maltotriose => D-Glucose + Maltose | cytosol | 3.2.1.20 | WP_056848864.1 or WP_056849113.1 or WP_056851719.1 | -
MOTS2: Maltooligosyltrehalose synthase (maltopentaose) | Maltopentaose => Maltotriosyltrehalose | cytosol | - | WP_056849970.1 | -
MOTH2: Maltooligosyltrehalose trehalohydrolase (maltotriosyltrehalose) | H2O + Maltotriosyltrehalose => Maltotriose + Trehalose | cytosol | - | WP_082455007.1 | -
MOTS4: Maltooligosyltrehalose synthase (maltoheptaose) | Maltoheptaose => Maltopentaosyltrehalose | cytosol | - | WP_056849970.1 | -
MOTH4: Maltooligosyltrehalose trehalohydrolase (maltopentaosyltrehalose) | H2O + Maltopentaosyltrehalose => Maltopentaose + Trehalose | cytosol | - | WP_082455007.1 | -
ACM6PH: N-acetylmuramate 6-phosphate hydrolase | N-acetylmuramate 6-phosphate + H2O => N-Acetyl-D-glucosamine 6-phosphate + D-Lactate | cytosol | 4.2.1.126 | WP_056851037.1 | -
AGDC: N-acetylglucosamine-6-phosphate deacetylase | N-Acetyl-D-glucosamine 6-phosphate + H2O => Acetate + D-Glucosamine 6-phosphate | cytosol | 3.5.1.25 | WP_056848143.1 | -
G6PDA: Glucosamine-6-phosphate deaminase | D-Glucosamine 6-phosphate + H2O => D-Fructose 6-phosphate + Ammonium | cytosol | 3.5.99.6 | WP_056850729.1 | -
ALLTAMH: Allantoate amidohydrolase | Allantoate + 2 H2O + 2 H+ => CO2 + 2 Ammonium + (-)-Ureidoglycolate | cytosol | 3.5.3.9 | - | -
ALTRH: Altronate hydrolase | D-Altronate => 2-Dehydro-3-deoxy-D-gluconate + H2O | cytosol | 4.2.1.7 | WP_056848109.1 | -
DDGLK: 2-dehydro-3-deoxygluconokinase | 2-Dehydro-3-deoxy-D-gluconate + ATP => 2-Dehydro-3-deoxy-D-gluconate 6-phosphate + ADP + H+ | cytosol | 2.7.1.178, 2.7.1.45 | WP_056848107.1 | -
ARAI: L-arabinose isomerase | L-Arabinose <=> L-Ribulose | cytosol | 5.3.1.4, 5.3.1.5 | WP_056849156.1 | -
RBK_L1: L-ribulokinase (L-ribulose) | ATP + L-Ribulose => ADP + H+ + L-Ribulose 5-phosphate | cytosol | 2.7.1.16 | WP_056849154.1 | -
RBP4E: L-ribulose-phosphate 4-epimerase | L-Ribulose 5-phosphate <=> D-Xylulose 5-phosphate | cytosol | 5.1.3.4 | WP_056849155.1 | -
ARGDr: Arginine deiminase | L-Arginine + H2O => L-Citrulline + Ammonium | cytosol | 3.5.3.6 | WP_056849843.1 | -
BUTCT: Acetyl-CoA:butyrate-CoA transferase | Acetyl-CoA + Butyrate (n-C4:0) => Acetate + Butanoyl-CoA | cytosol | 2.8.3.8 | WP_056849993.1 | -
CDGUNPD: 3,5-cyclic-nucleotide phosphodiesterase | Cyclic diguanosine monophosphate + H2O => 5-Phosphoguanylyl(3->5)guanosine + H+ | cytosol | - | WP_029274338.1 or WP_056849091.1 or WP_056849229.1 or WP_056850063.1 or WP_056851605.1 | -
DHEDAA: 2,4-dihydroxyhept-2-ene-1,7-dioic acid aldolase | 2,4-Dihydroxyhept-2-enedioate => Pyruvate + Succinic semialdehyde | cytosol | 4.1.2.52 | - | -
MCITL2: Methylisocitrate lyase | Methylisocitrate <=> Pyruvate + Succinate | cytosol | 4.1.3.30 | - | -
DKGLCNR1: 2,5-diketo-D-gluconate reductase | 2,5-diketo-D-gluconate + H+ + Nicotinamide adenine dinucleotide phosphate - reduced => 2-Dehydro-L-gulonate + Nicotinamide adenine dinucleotide phosphate | cytosol | - | - | -
2DGULRx: 2-dehydro-L-gulonate reductase (NADH) | 2-Dehydro-L-gulonate + H+ + Nicotinamide adenine dinucleotide - reduced => L-Idonate + Nicotinamide adenine dinucleotide | cytosol | - | WP_056848463.1 | -
2DGULRy: 2-dehydro-L-gulonate reductase (NADPH) | 2-Dehydro-L-gulonate + H+ + Nicotinamide adenine dinucleotide phosphate - reduced => L-Idonate + Nicotinamide adenine dinucleotide phosphate | cytosol | - | WP_056848463.1 | -
DKGLCNR2x: 2,5-diketo-D-gluconate reductase (NADH) | 2,5-diketo-D-gluconate + H+ + Nicotinamide adenine dinucleotide - reduced => 5-Dehydro-D-gluconate + Nicotinamide adenine dinucleotide | cytosol | - | WP_056848463.1 | -
DKGLCNR2y: 2,5-diketo-D-gluconate reductase (NADPH) | 2,5-diketo-D-gluconate + H+ + Nicotinamide adenine dinucleotide phosphate - reduced => 5-Dehydro-D-gluconate + Nicotinamide adenine dinucleotide phosphate | cytosol | 1.1.1.215 | WP_056848463.1 | -
DRBK: Deoxyribokinase | ATP + Deoxyribose => 2-Deoxy-D-ribose 5-phosphate + ADP + H+ | cytosol | 2.7.1.15 | - | -
DRPA: Deoxyribose-phosphate aldolase | 2-Deoxy-D-ribose 5-phosphate => Acetaldehyde + Glyceraldehyde 3-phosphate | cytosol | 4.1.2.4 | - | -
ALDD2x: Aldehyde dehydrogenase (acetaldehyde, NAD) | Acetaldehyde + H2O + Nicotinamide adenine dinucleotide => Acetate + 2 H+ + Nicotinamide adenine dinucleotide - reduced | cytosol | 1.2.1.3, 1.2.1.5 | WP_056848105.1 | -
ALDD2y: Aldehyde dehydrogenase (acetaldehyde, NADP) | Acetaldehyde + H2O + Nicotinamide adenine dinucleotide phosphate => Acetate + 2 H+ + Nicotinamide adenine dinucleotide phosphate - reduced | cytosol | 1.2.1.-, 1.2.1.4, 1.2.1.5 | WP_056850232.1 | -
TGBPA: Tagatose-bisphosphate aldolase | D-Tagatose 1,6-biphosphate <=> Dihydroxyacetone phosphate + Glyceraldehyde 3-phosphate | cytosol | 4.1.2.40 | - | -
ALKP: Alkaline phosphatase | Dihydroxyacetone phosphate + H2O => Dihydroxyacetone + Phosphate | cytosol | 3.1.3.1, 3.1.3.2 | WP_056849917.1 or WP_056850942.1 or WP_082455114.1 | -
G3PD2: Glycerol-3-phosphate dehydrogenase (NADP) | Glycerol 3-phosphate + Nicotinamide adenine dinucleotide phosphate <=> Dihydroxyacetone phosphate + H+ + Nicotinamide adenine dinucleotide phosphate - reduced | cytosol | 1.1.1.94 | WP_056848596.1 | -
RMPA: Rhamnulose-1-phosphate aldolase | L-Rhamnulose 1-phosphate <=> Dihydroxyacetone phosphate + L-Lactaldehyde | cytosol | 4.1.2.19 | - | -
LCARSyi: Lacaldehyde reductase (S-propane-1,2-diol forming) | H+ + L-Lactaldehyde + Nicotinamide adenine dinucleotide phosphate - reduced => (S)-Propane-1,2-diol + Nicotinamide adenine dinucleotide phosphate | cytosol | - | WP_056849053.1 | -
F1PP: D-fructose 1-phosphate phosphatase | D-Fructose 1-phosphate + H2O => D-Fructose + Phosphate | cytosol | - | WP_056850942.1 | -
GALCTD: Galactarate dehydratase | D-Galactarate => 5-Dehydro-4-deoxy-D-glucarate + H2O | cytosol | 4.2.1.42 | WP_056849897.1 | -
GALS3: A-galactosidase (melibiose) | H2O + Melibiose => D-Galactose + D-Glucose | cytosol | 3.2.1.22 | WP_056849113.1 or WP_082455003.1 | -
GALKr: Galactokinase | ATP + D-Galactose <=> ADP + Alpha-D-Galactose 1-phosphate + H+ | cytosol | 2.7.1.6 | WP_056849295.1 or WP_056849965.1 | -
UGLT: UDPglucose--hexose-1-phosphate uridylyltransferase | Alpha-D-Galactose 1-phosphate + UDPglucose <=> D-Glucose 1-phosphate + UDPgalactose | cytosol | 2.7.7.12 | WP_082455022.1 | -
PGMT: Phosphoglucomutase | D-Glucose 1-phosphate <=> D-Glucose 6-phosphate | cytosol | 5.4.2.2, 5.4.2.5, 5.4.2.8 | WP_056849204.1 or WP_056850132.1 or WP_056850942.1 or WP_235527388.1 | -
TRE6PS: Alpha,alpha-trehalose-phosphate synthase (UDP-forming) | D-Glucose 6-phosphate + UDPglucose => H+ + Alpha,alpha'-Trehalose 6-phosphate + UDP | cytosol | 2.4.1.15 | WP_235527324.1 | -
TRE6PH: Trehalose-6-phosphate hydrolase | H2O + Alpha,alpha'-Trehalose 6-phosphate => D-Glucose 6-phosphate + D-Glucose | cytosol | 3.2.1.122, 3.2.1.93 | WP_056850910.1 | -
TRE6PP: Trehalose-phosphatase | H2O + Alpha,alpha'-Trehalose 6-phosphate => Phosphate + Trehalose | cytosol | 3.1.3.12 | WP_235527324.1 | -
UDPG4E: UDPglucose 4-epimerase | UDPglucose <=> UDPgalactose | cytosol | 5.1.3.2 | WP_056849552.1 or WP_056851145.1 or WP_056851182.1 or WP_056852001.1 | -
GLTPD: Galactitol-1-phosphate dehydrogenase | Galactitol 1-phosphate + Nicotinamide adenine dinucleotide <=> H+ + Nicotinamide adenine dinucleotide - reduced + D-Tagatose 6-phosphate | cytosol | 1.1.1.251 | WP_056848852.1 | -
PFK_2: Phosphofructokinase | ATP + D-Tagatose 6-phosphate => ADP + H+ + D-Tagatose 1,6-biphosphate | cytosol | 2.7.1.11, 2.7.1.144, 2.7.1.56 | WP_056851725.1 | -
GLYCTO2: Glycolate oxidase | Glycolate + Ubiquinone-8 => Glyoxylate + Ubiquinol-8 | cytosol | - | - | -
GLYK: Glycerol kinase | ATP + Glycerol => ADP + Glycerol 3-phosphate + H+ | cytosol | 2.7.1.30 | WP_056848845.1 | -
GUI2: Glucuronate isomerase (D-galacturonate) | D-Galacturonate <=> D-Tagaturonate | cytosol | 5.3.1.12 | WP_056848108.1 | -
TAGURr: Tagaturonate reductase | D-Altronate + Nicotinamide adenine dinucleotide <=> H+ + Nicotinamide adenine dinucleotide - reduced + D-Tagaturonate | cytosol | 1.1.1.58 | WP_056848110.1 | -
HEX4: Hexokinase (D-mannose:ATP) | ATP + D-Mannose => ADP + H+ + D-Mannose 6-phosphate | cytosol | 2.7.1.1, 2.7.1.7 | - | -
PMANM: Phosphomannomutase | D-Mannose 1-phosphate <=> D-Mannose 6-phosphate | cytosol | 5.4.2.8 | WP_056848972.1 or WP_056851295.1 | -
HPYRI: Hydroxypyruvate isomerase | Hydroxypyruvate <=> 2-Hydroxy-3-oxopropanoate | cytosol | 5.3.1.22 | WP_056849544.1 | -
TRSARr: Tartronate semialdehyde reductase | 2-Hydroxy-3-oxopropanoate + H+ + Nicotinamide adenine dinucleotide - reduced <=> (R)-Glycerate + Nicotinamide adenine dinucleotide | cytosol | 1.1.1.60 | WP_056851630.1 | -
HPYRRx: Hydroxypyruvate reductase (NADH) | H+ + Hydroxypyruvate + Nicotinamide adenine dinucleotide - reduced => (R)-Glycerate + Nicotinamide adenine dinucleotide | cytosol | 1.1.1.26, 1.1.1.29, 1.1.1.81 | WP_056848331.1 or WP_056848463.1 | -
HPYRRy: Hydroxypyruvate reductase (NADPH) | H+ + Hydroxypyruvate + Nicotinamide adenine dinucleotide phosphate - reduced => (R)-Glycerate + Nicotinamide adenine dinucleotide phosphate | cytosol | 1.1.1.79, 1.1.1.81 | WP_056848463.1 | -
HXCT: Acetyl-CoA:hexanoate-CoA transferase | Acetyl-CoA + Hexanoate (n-C6:0) => Acetate + Hexanoyl-CoA (n-C6:0CoA) | cytosol | 2.8.3.8 | WP_056849993.1 | -
INOSR: Ketoinositol reductase | 2-Inosose + H+ + Nicotinamide adenine dinucleotide phosphate - reduced => Myo-Inositol + Nicotinamide adenine dinucleotide phosphate | cytosol | - | WP_056848850.1 or WP_056849536.1 | -
INOSTO: Myo-Inositol:oxygen oxidoreductase | Myo-Inositol + O2 <=> D-Glucuronate + H2O + H+ | cytosol | 1.13.99.1 | WP_056850107.1 | -
GUI1: Glucuronate isomerase (D-glucuronate) | D-Glucuronate <=> D-Fructuronate | cytosol | 5.3.1.12 | WP_056848108.1 | -
MANAO: Mannonate oxidoreductase | D-Mannonate + Nicotinamide adenine dinucleotide <=> D-Fructuronate + H+ + Nicotinamide adenine dinucleotide - reduced | cytosol | 1.1.1.57 | - | -
LACZ: B-galactosidase | H2O + Lactose => D-Galactose + D-Glucose | cytosol | 3.2.1.108, 3.2.1.23 | WP_056849177.1 or WP_056849193.1 | -
LACZpp: B-galactosidase | H2O + Lactose => D-Galactose + D-Glucose | periplasm | 3.2.1.108, 3.2.1.23 | WP_056851672.1 | -
LYXI: Lyxose isomerase | L-Lyxose => L-Xylulose | cytosol | 5.3.1.- | - | -
XYLK2: L-xylulokinase | ATP + L-Xylulose => ADP + H+ + L-Xylulose 5-phosphate | cytosol | 2.7.1.53 | WP_056849154.1 | -
X5PL3E: L-xylulose 5-phosphate 3-epimerase | L-Xylulose 5-phosphate => L-Ribulose 5-phosphate | cytosol | 5.-.-.-, 5.1.3.22 | - | -
MBCOAi: 3-Methylbutanoyl-CoA:(acceptor) 2,3-oxidoreductase | Flavin adenine dinucleotide oxidized + Isovaleryl-CoA <=> 3-Methylbut-2-enoyl-CoA + Flavin adenine dinucleotide reduced | cytosol | 1.3.8.4, 1.3.8.7, 1.3.99.10 | - | -
MMM2: Methylmalonyl-CoA mutase | Succinyl-CoA => (R)-Methylmalonyl-CoA | cytosol | 5.4.99.2 | WP_056848228.1 and WP_056852005.1 | -
MME: Methylmalonyl-CoA epimerase | (R)-Methylmalonyl-CoA <=> (S)-Methylmalonyl-CoA | cytosol | 5.1.99.1 | WP_056850299.1 | -
MMCD: Methylmalonyl-CoA decarboxylase | H+ + (S)-Methylmalonyl-CoA => CO2 + Propanoyl-CoA | cytosol | 4.1.1.41, 4.1.1.9 | - | -
MCITS: 2-methylcitrate synthase | H2O + Oxaloacetate + Propanoyl-CoA => 2-Methylcitrate + Coenzyme A + H+ | cytosol | 2.3.3.5 | - | -
MCITD: 2-methylcitrate dehydratase | 2-Methylcitrate => Cis-2-Methylaconitate + H2O | cytosol | 4.2.1.79 | - | -
MICITDr: 2-methylisocitrate dehydratase | Cis-2-Methylaconitate + H2O <=> Methylisocitrate | cytosol | 4.2.1.99 | WP_056848593.1 | -
MNNH: D-mannonate hydrolyase | D-Mannonate => 2-Dehydro-3-deoxy-D-gluconate + H2O | cytosol | 4.2.1.8 | WP_235527276.1 | -
PPAKr: Propionate kinase | ADP + Propanoyl phosphate <=> ATP + Propionate (n-C3:0) | cytosol | 2.7.2.15 | WP_056850170.1 | -
ACCOAL: Acetate-CoA ligase (ADP-forming) | ATP + Coenzyme A + Propionate (n-C3:0) => ADP + Phosphate + Propanoyl-CoA | cytosol | 6.2.1.13 | WP_056848601.1 | -
PPDOy: Propane-1,2-diol:NADP+ 1-oxidoreductase | H+ + D-Lactaldehyde + Nicotinamide adenine dinucleotide phosphate - reduced => (R)-Propane-1,2-diol + Nicotinamide adenine dinucleotide phosphate | cytosol | 1.1.1 | WP_056849053.1 | -
R5PP: Ribose 5-phosphate phosphatase | H2O + Alpha-D-Ribose 5-phosphate => Phosphate + D-Ribose | cytosol | - | WP_056850942.1 | -
RMI: L-rhamnose isomerase | L-Rhamnose <=> L-Rhamnulose | cytosol | 5.3.1.14 | WP_056851787.1 | -
RMK: Rhamnulokinase | ATP + L-Rhamnulose => ADP + H+ + L-Rhamnulose 1-phosphate | cytosol | 2.7.1.5 | WP_056851788.1 | -
SUCR: Sucrose hydrolyzing enzyme | H2O + Sucrose => D-Fructose + D-Glucose | cytosol | 2.4.1.10, 2.4.1.4, 2.4.1.9, 3.2.1.10, 3.2.1.20, 3.2.1.26, 3.2.1.48 | - | -
VCOAD: Acyl-CoA dehydrogenase (pentanoyl-CoA) | Flavin adenine dinucleotide oxidized + Pentanoyl-CoA <=> Flavin adenine dinucleotide reduced + Pent-2-enoyl-CoA | cytosol | - | WP_056851129.1 | -
XYLI1: Xylose isomerase | D-Xylose <=> D-Xylulose | cytosol | 5.3.1.5 | WP_056848133.1 | -
XYLK: Xylulokinase | ATP + D-Xylulose => ADP + H+ + D-Xylulose 5-phosphate | cytosol | 2.7.1.17 | WP_056848134.1 or WP_056849154.1 | -
GGGABADr: Gamma-glutamyl-gamma aminobutyric acid dehydrogenase | Gamma-glutamyl-gamma-butyraldehyde + H2O + Nicotinamide adenine dinucleotide phosphate <=> Gamma-glutamyl-gamma aminobutyric acid + 2 H+ + Nicotinamide adenine dinucleotide phosphate - reduced | cytosol | 1.2.1.- | - | -
GGGABAH: Gamma-glutamyl-gamma-aminobutyric acid hydrolase | Gamma-glutamyl-gamma aminobutyric acid + H2O => 4-Aminobutanoate + L-Glutamate | cytosol | 3.5.1.94 | WP_056851944.1 | -
GGPTRCS: Gamma glutamyl putrescine synthase | ATP + L-Glutamate + Putrescine => ADP + Gamma-glutamyl-putrescine + H+ + Phosphate | cytosol | 6.3.1.11 | - | -
GGPTRCO: Gamma glutamyl putrescine oxidase | Gamma-glutamyl-putrescine + H2O + O2 => Gamma-glutamyl-gamma-butyraldehyde + Hydrogen peroxide + Ammonium | cytosol | - | WP_056850604.1 | -

Genes: WP_056848463.1, WP_056848655.1, WP_056850019.1, WP_056848601.1, WP_056851037.1, WP_056848143.1, WP_056848105.1, WP_056850232.1, WP_056849917.1, WP_056850942.1, WP_082455114.1, WP_056848109.1, WP_056849970.1, WP_056849156.1, WP_056849843.1, WP_056849993.1, WP_029274338.1, WP_056849091.1, WP_056849229.1, WP_056850063.1, WP_056851605.1, WP_056848107.1, WP_056848596.1, WP_056850729.1, WP_056849897.1, WP_056849295.1, WP_056849965.1, WP_056849113.1, WP_082455003.1, WP_056851944.1, WP_056850604.1, WP_056848852.1, WP_056848845.1, WP_056851997.1, WP_056848108.1, WP_056851022.1, WP_056849544.1, WP_056848331.1, WP_056848850.1, WP_056849536.1, WP_056850107.1, WP_056849177.1, WP_056849193.1, WP_056851672.1, WP_056849053.1, WP_056848679.1, WP_056850225.1, WP_056848593.1, WP_056848864.1, WP_056851719.1, WP_056850299.1, WP_056848228.1, WP_056852005.1, WP_235527276.1, WP_082455007.1, WP_162237759.1, WP_056851725.1, WP_056849204.1, WP_056850132.1, WP_235527388.1, WP_056848972.1, WP_056851295.1, WP_056850170.1, WP_056849154.1, WP_056849155.1, WP_056851787.1, WP_056851788.1, WP_056848110.1, WP_056850910.1, WP_235527324.1, WP_056851630.1, WP_056849552.1, WP_056851145.1, WP_056851182.1, WP_056852001.1, WP_082455022.1, WP_056851129.1, WP_056848133.1, WP_056848134.1